One subsystem of SRR9206303.asm1 (Gibbons-Lab/2021_microbiome_course_data), a genome-scale metabolic model of an organism or community that the file does not name: 7 reactions and 6 genes.
The model file names no subsystems; reactions are grouped by the subsystem or pathway that their identifiers have in BiGG, VMH, KEGG or MetaCyc, so a group may be only a fragment of its pathway.

- Deamino-NAD+ + H2O => AMP + 2 H+ + Nicotinate D-ribonucleotide in the cytosol. Deamino-NAD+ nucleotidohydrolase (EC 3.6.1.22, 3.6.1.9), encoded by k141_43_3.
- H2O + Nicotinate D-ribonucleotide => Nicotinate D-ribonucleoside + Phosphate in the cytosol. 5'-nucleotidase (EC 3.1.3.-, 3.1.3.5), encoded by k141_74_166.
- ATP + Deamino-NAD+ + L-Glutamine + H2O => AMP + L-Glutamate + H+ + NAD+ + Diphosphate in the cytosol. Nicotinate-mononucleotide adenylyltransferase (EC 6.3.5.1), encoded by k141_22_44 or k141_25_35.
- H2O + NMN => Phosphate + N Ribosylnicotinamide in the cytosol. Nicotinamide ribonucleotide phosphohydrolase (EC 3.1.3.-, 3.1.3.5), encoded by k141_74_166.
- Phosphate + N Ribosylnicotinamide <=> H+ + Nicotinamide + Alpha-D-Ribose 1-phosphate in the cytosol. Purine nucleoside phosphorylase (EC 2.4.2.1), encoded by k141_64_61 or k141_84_23.
- H+ + Nicotinamide + 5-Phospho-alpha-D-ribose 1-diphosphate => NMN + Diphosphate in the cytosol. NMN synthetase (EC 2.4.2.12), no gene assigned.
- H+ + Nicotinate + Alpha-D-Ribose 1-phosphate => Nicotinate D-ribonucleoside + Phosphate in the cytosol. Nucleotide phosphatase (EC 2.4.2.1), encoded by k141_64_61.

Genes: k141_43_3, k141_22_44, k141_25_35, k141_74_166, k141_64_61, k141_84_23

Subsystem: NAD Metabolism